Cysteine and methionine metabolism in Lactobacillus acidophilus NCFM
Subsystem of KBase model GCF_000011985.1, a genome-scale metabolic model of Lactobacillus acidophilus NCFM. It holds 12 reactions and 9 genes.
The model file names no subsystems; reactions are grouped by the subsystem or pathway that their identifiers have in BiGG, VMH, KEGG or MetaCyc, so a group may be only a fragment of its pathway.

1. Methylthioadenosine methylthioribohydrolase (rxn01021_c0), EC 3.2.2.16, 3.2.2.9
   H2O + 5-Methylthioadenosine <-> Adenine + 5-Methylthio-D-ribose  (cytosol)
   Genes: LBA0820
   KEGG R01401

2. S-Adenosyl-L-homocysteine homocysteinylribohydrolase (rxn00143_c0), EC 3.2.2.9
   H2O + S-Adenosyl-homocysteine <-> Adenine + S-Ribosylhomocysteine  (cytosol)
   Genes: LBA0820
   KEGG R00194

3. Succinyl-CoA:L-homoserine O-succinyltransferase (rxn01304_c0), EC 2.3.1.46
   Succinyl-CoA + L-Homoserine -> CoA + O-Succinyl-L-homoserine  (cytosol)
   Genes: LBA1237
   KEGG R01777

4. O4-succinyl-L-homoserine:hydrogen sulfide S-(3-amino-3-carboxypropyl)transferase (rxn05957_c0), EC 2.5.1.-, 2.5.1.48
   H2S + O-Succinyl-L-homoserine -> Succinate + Homocysteine  (cytosol)
   KEGG R01288

5. S-Adenosyl-L-methionine:L-homocysteine S-methyltransferase (rxn00452_c0), EC 2.1.1.10
   S-Adenosyl-L-methionine + Homocysteine <-> S-Adenosyl-homocysteine + L-Methionine + H+  (cytosol)
   Genes: LBA1003
   KEGG R00650

6. ATP:L-methionine S-adenosyltransferase (rxn00126_c0), EC 2.5.1.6
   H2O + ATP + L-Methionine -> Phosphate + PPi + S-Adenosyl-L-methionine + H+  (cytosol)
   Genes: LBA1622
   KEGG R00177

7. L-methionine:oxidized-thioredoxin S-oxidoreductase (rxn06077_c0), EC 1.8.4.13, 1.8.4.14
   H2O + L-Methionine + trdox <-> L-Methionine S-oxide + trdrd  (cytosol)
   Genes: LBA1208
   KEGG R02025

8. 5-Methyltetrahydrofolate:L-homocysteine S-methyltransferase (rxn00693_c0), EC 2.1.1.13
   Homocysteine + 5-Methyltetrahydrofolate -> L-Methionine + Tetrahydrofolate  (cytosol)
   KEGG R00946

9. Acetyl-CoA:L-homoserine O-acetyltransferase (rxn01303_c0), EC 2.3.1.31
   Acetyl-CoA + L-Homoserine -> CoA + O-Acetyl-L-homoserine  (cytosol)
   KEGG R01776

10. O-acetyl-L-homoserine:hydrogen sulfide S-(3-amino-3-carboxypropyl)transferase (rxn00952_c0), EC 2.5.1.49, 4.2.99.10
   H2S + O-Acetyl-L-homoserine -> Acetate + Homocysteine  (cytosol)
   KEGG R01287

11. O3-acetyl-L-serine:hydrogen-sulfide 2-amino-2-carboxyethyltransferase (rxn00649_c0), EC 2.5.1.47, 2.5.1.65
   H2S + O-Acetyl-L-serine -> Acetate + L-Cysteine  (cytosol)
   Genes: LBA1238 and LBA1088
   KEGG R00897

12. L-Cysteine hydrogen-sulfide-lyase (deaminating; pyruvate-forming) (rxn00566_c0), EC 4.1.99.1, 4.4.1.1, 4.4.1.28
   H2O + L-Cysteine -> NH3 + Pyruvate + H+ + H2S  (cytosol)
   Genes: LBA1090 and LBA1089
   KEGG R00782

Genes: LBA0820, LBA1003, LBA1238, LBA1088, LBA1090, LBA1089, LBA1622, LBA1208, LBA1237